One subsystem of Enterobacter-Hormaechei (paromita98/RECONSTRUCTION-OF-GENOME-SCALE-METABOLIC-MODEL), a genome-scale metabolic model of Enterobacter hormaechei: 16 reactions and 11 genes.

1. 4-Hydroxybenzoylformate carboxy-lyase, EC 4.1.1.7
   H+ + 4-Hydroxybenzoylformate -> CO2 + p-Hydroxybenzaldehyde  (cytosol)

2. 4-hydroxybenzaldehyde:NAD+ oxidoreductase, EC 1.2.1.28
   H2O + NAD + p-Hydroxybenzaldehyde <-> 2 H+ + NADH + 4-Hydroxybenzoate  (cytosol)
   Genes: NZ_CP035385_1_1187028_1185559 or NZ_CP035385_1_2208910_2210385 or NZ_CP035385_1_2338123_2339532 or NZ_CP035385_1_3870163_3868730 or NZ_CP035385_1_4301117_4299681 or NZ_CP035385_1_4646031_4644496 or NZ_CP035385_1_571701_573122 or NZ_CP035385_1_590638_589175

3. 4-Hydroxybenzaldehyde:NADP+ oxidoreductase, EC 1.2.1.7
   H2O + NADP + p-Hydroxybenzaldehyde <-> 2 H+ + NADPH + 4-Hydroxybenzoate  (cytosol)

4. mandelate racemase, EC 5.1.2.2
   (S)-Mandelate <-> (R)-Mandelate  (cytosol)

5. (S)-4-Hydroxymandelate racemase, EC 5.1.2.2
   (S)-4-Hydroxymandelate <-> (R)-4-Hydroxymandelate  (cytosol)

6. p-Methylbenzaldehyde:NADP+ oxidoreductase, EC 1.2.1.28
   H2O + NADP + p-Tolualdehyde <-> 2 H+ + NADPH + Toluate  (cytosol)
   Genes: NZ_CP035385_1_2208910_2210385 or NZ_CP035385_1_2338123_2339532 or NZ_CP035385_1_571701_573122

7. Benzaldehyde dehydrogenase, EC 1.2.1.7
   H2O + NAD + p-Tolualdehyde <-> 2 H+ + NADH + Toluate  (cytosol)

8. rxn03934, EC 1.2.1.28
   H2O + NADP + o-Tolualdehyde <-> 2 H+ + NADPH + o-Toluate  (cytosol)
   Genes: NZ_CP035385_1_2208910_2210385 or NZ_CP035385_1_2338123_2339532 or NZ_CP035385_1_571701_573122

9. rxn03935, EC 1.2.1.28
   H2O + NADP + m-Tolualdehyde <-> 2 H+ + NADPH + m-toluate  (cytosol)
   Genes: NZ_CP035385_1_2208910_2210385 or NZ_CP035385_1_2338123_2339532 or NZ_CP035385_1_571701_573122

10. Benzaldehyde dehydrogenase, EC 1.2.1.7
   H2O + NAD + m-Tolualdehyde <-> 2 H+ + NADH + m-toluate  (cytosol)

11. (S)-2-hydroxy-2-phenylacetate:acceptor 2-oxidoreductase, EC 1.1.99.31
   H+ + FMN + (S)-Mandelate -> Benzoylformate + FMNH2  (cytosol)

12. benzoylformate carboxy-lyase (benzaldehyde-forming), EC 4.1.1.7
   H+ + Benzoylformate -> CO2 + Benzaldehyde  (cytosol)

13. Benzaldehyde:NAD+ oxidoreductase, EC 1.2.1.29
   H2O + NAD + Benzaldehyde <-> 2 H+ + NADH + Benzoate  (cytosol)
   Genes: NZ_CP035385_1_1187028_1185559 or NZ_CP035385_1_2208910_2210385 or NZ_CP035385_1_2261572_2263008 or NZ_CP035385_1_2338123_2339532 or NZ_CP035385_1_2487353_2485905 or NZ_CP035385_1_3870163_3868730 or NZ_CP035385_1_4301126_4299681 or NZ_CP035385_1_571701_573122 or NZ_CP035385_1_590638_589175

14. benzaldehyde:NADP+ oxidoreductase, EC 1.2.1.7
   H2O + NADP + Benzaldehyde <-> 2 H+ + NADPH + Benzoate  (cytosol)

15. 3-hydroxybenzaldehyde:NADP+ oxidoreductase, EC 1.2.1.7
   H2O + NADP + 3-Hydroxybenzaldehyde <-> 2 H+ + NADPH + 3-Hydroxybenzoate  (cytosol)

16. 3-hydroxybenzaldehyde:NAD+ oxidoreductase, EC 1.2.1.28
   H2O + NAD + 3-Hydroxybenzaldehyde <-> 2 H+ + NADH + 3-Hydroxybenzoate  (cytosol)
   Genes: NZ_CP035385_1_1187028_1185559 or NZ_CP035385_1_2208910_2210385 or NZ_CP035385_1_2338123_2339532 or NZ_CP035385_1_3870163_3868730 or NZ_CP035385_1_4301117_4299681 or NZ_CP035385_1_4646031_4644496 or NZ_CP035385_1_571701_573122 or NZ_CP035385_1_590638_589175

Subsystem: mandelate degradation I